L-cysteine biosynthesis I in an organism or community that the file does not name
Subsystem of bin.57 (ParkinsonLab/Chicken_microbiome), a genome-scale metabolic model of an organism or community that the file does not name. It holds 5 reactions and 1 gene.

1. O3-acetyl-L-serine:hydrogen-sulfide 2-amino-2-carboxyethyltransferase (rxn00649_c0), EC 2.5.1.47
   H2S + O-Acetyl-L-serine → Acetate + L-Cysteine  (cytosol)
   Genes: k141_92400_10908_9991

2. O3-Acetyl-L-serine acetate-lyase (adding hydrogen sulfide) (rxn02246_c0), EC 2.5.1.47
   O-Acetyl-L-serine + H2S2O3 ⇌ H+ + Acetate + S-sulfocysteine  (cytosol)
   Genes: k141_92400_10908_9991

3. cysteine synthase (Selenide) (rxn09886_c0), EC 2.5.1.47
   O-Acetyl-L-serine + Selenide ⇌ H+ + Acetate + L-Selenocysteine  (cytosol)
   Genes: k141_92400_10908_9991

4. O3-Acetyl-L-serine acetate-lyase (adding hydrogen sulfide) (rxn02571_c0), EC 2.5.1.47
   O-Acetyl-L-serine + Selenide → H+ + Acetate + Selenocysteine  (cytosol)
   Genes: k141_92400_10908_9991

5. O3-acetyl-L-serine:thiosulfate 2-amino-2-carboxyethyltransferase (reducing, L-cysteine-forming) (rxn05733_c0), EC 2.5.1.47
   O-Acetyl-L-serine + H2S2O3 + trdrd → H+ + Acetate + L-Cysteine + trdox + Sulfite  (cytosol)
   Genes: k141_92400_10908_9991